KBase model GCF_001558415.1: Ubiquinone and other terpenoid-quinone biosynthesis
Organism: Vibrio fluvialis
18 reactions and 26 genes.
The model file names no subsystems; reactions are grouped by the subsystem or pathway that their identifiers have in BiGG, VMH, KEGG or MetaCyc, so a group may be only a fragment of its pathway.

1. L-Tyrosine:2-oxoglutarate aminotransferase, EC 2.6.1.1, 2.6.1.5, 2.6.1.57
   2-Oxoglutarate + L-Tyrosine ⇌ L-Glutamate + p-hydroxyphenylpyruvate  (cytosol)
   Genes: (AL536_RS04260 and AL536_RS11200 and AL536_RS05680 and AL536_RS09015 and AL536_RS12850 and AL536_RS01095 and AL536_RS00645) or AL536_RS10360 or (AL536_RS07050 and AL536_RS12000)

2. 4-Hydroxyphenylpyruvate:oxygen oxidoreductase (hydroxylating,decarboxylating), EC 1.13.11.27
   O2 + p-hydroxyphenylpyruvate ⇌ CO2 + Homogentisate  (cytosol)
   Genes: AL536_RS13125 and AL536_RS10340

3. chorismate pyruvate-lyase (4-hydroxybenzoate-forming), EC 4.1.3.40
   Chorismate → Pyruvate + 4-Hydroxybenzoate  (cytosol)
   Genes: AL536_RS20935

4. solanesyl-diphosphate:4-hydroxybenzoate nonaprenyltransferase, EC 2.5.1.39
   4-Hydroxybenzoate + Solanesyl diphosphate ⇌ PPi + H+ + Nonaprenyl-4-hydroxybenzoate  (cytosol)
   Genes: AL536_RS20940

5. all-trans-octaprenyl-diphosphate:4-hydroxybenzoate 3-octaprenyltransferase, EC 2.5.1.-, 2.5.1.39
   4-Hydroxybenzoate + Farnesylfarnesylgeraniol → PPi + H+ + 3-Octaprenyl-4-hydroxybenzoate  (cytosol)
   Genes: AL536_RS20940

6. 3-octaprenyl-4-hydroxybenzoate carboxy-lyase, EC 4.1.1.-
   H+ + 3-Octaprenyl-4-hydroxybenzoate → CO2 + 2-Octaprenylphenol  (cytosol)
   Genes: AL536_RS19385 or AL536_RS22260

7. rxn03394, EC 1.14.13.-
   NADPH + O2 + H+ + 2-Octaprenylphenol → H2O + NADP + 2-Octaprenyl-6-hydroxyphenol  (cytosol)
   Genes: AL536_RS20665

8. S-adenosyl-L-methionine:3-(all-trans-octaprenyl)benzene-1,2-diol 2-O-methyltransferase, EC 2.1.1.222
   S-Adenosyl-L-methionine + 2-Octaprenyl-6-hydroxyphenol ⇌ S-Adenosyl-homocysteine + H+ + 2-Octaprenyl-6-methoxyphenol  (cytosol)
   Genes: AL536_RS12730

9. 3-demethylubiquinone-9 3-o-methyltransferase, EC 2.1.1.64
   S-Adenosyl-L-methionine + 2-Octaprenyl-3-methyl-5-hydroxy-6-methoxy-1,4-benzoquinone ⇌ S-Adenosyl-homocysteine + H+ + Ubiquinone-8  (cytosol)
   Genes: AL536_RS12730

10. Chorismate hydroxymutase, EC 5.4.4.2, 5.4.99.6
   Chorismate ⇌ Isochorismate  (cytosol)
   Genes: AL536_RS10655 or AL536_RS11435 or AL536_RS10655

11. 2-succinyl-5-enolpyruvyl-6-hydroxy-3-cyclohexene-1-carboxylate synthase, EC 2.2.1.9
   2-Oxoglutarate + H+ + Isochorismate → CO2 + 2-Succinyl-5-enolpyruvyl-6-hydroxy-3-cyclohexene-1-carboxylate  (cytosol)
   Genes: AL536_RS10660

12. 2-succinyl-6-hydroxy-2,4-cyclohexadiene-1-carboxylate synthase, EC 4.2.99.20
   2-Succinyl-5-enolpyruvyl-6-hydroxy-3-cyclohexene-1-carboxylate → Pyruvate + SHCHC  (cytosol)
   Genes: AL536_RS10665

13. (1R,6R)-6-hydroxy-2-succinylcyclohexa-2,4-diene-1-carboxylate hydrolyase (2-succinylbenzoate-forming), EC 4.2.1.113
   SHCHC → H2O + Succinylbenzoate  (cytosol)
   Genes: AL536_RS10675

14. O-Succinylbenzoate:CoA ligase (AMP-forming), EC 6.2.1.26
   ATP + CoA + Succinylbenzoate → PPi + AMP + H+ + Succinylbenzoyl-CoA  (cytosol)
   Genes: AL536_RS10680

15. O-Succinylbenzoyl-CoA 1,4-dihydroxy-2-naphthoate-lyase, EC 4.1.3.36
   Succinylbenzoyl-CoA → CoA + 1-4-Dihydroxy-2-naphthoate  (cytosol)
   Genes: AL536_RS10670

16. 4-(2-carboxyphenyl)-4-oxobutanoyl-CoA dehydratase (cyclizing), EC 4.1.3.36
   H+ + Succinylbenzoyl-CoA → H2O + 1,4-Dihydroxy-2-naphthoyl-CoA  (cytosol)
   Genes: AL536_RS10670

17. rxn03397_c0, EC 2.1.1.201
   S-Adenosyl-L-methionine + 2-Octaprenyl-6-methoxy-1,4-benzoquinone → S-Adenosyl-homocysteine + H+ + 2-Octaprenyl-3-methyl-6-methoxy-1,4-benzoquinone  (cytosol)

18. 2-Octaprenyl-3-methyl-6-methoxy-1,4-benzoquinone ,NADPH2:oxygen oxidoreductase, EC 1.14.13.-
   NADPH + O2 + H+ + 2-Octaprenyl-3-methyl-6-methoxy-1,4-benzoquinone → H2O + NADP + 2-Octaprenyl-3-methyl-5-hydroxy-6-methoxy-1,4-benzoquinone  (cytosol)
   Genes: AL536_RS16375